One subsystem of The Consensus Genome-Scale Metabolic Model of Yeast (hongzhonglu/digital_cell_course), a genome-scale metabolic model of Saccharomyces cerevisiae S288C: 11 reactions and 9 genes.

reaction | equation | compartment | EC | gene rule | PMID
5,10-methylenetetrahydrofolate reductase (NADPH) | 5,10-methylenetetrahydrofolate + H+ + NADPH => 5-methyltetrahydrofolate + NADP(+) | cytoplasm | 1.5.1.20 | MET13 [YGL125W] or MET12 [YPL023C] | 21623372
methylenetetrahydrofolate dehydrogenase (NADP) | 5,10-methylenetetrahydrofolate + NADP(+) <=> 5,10-methenyl-THF + NADPH | cytoplasm | 1.5.1.5, 3.5.4.9, 6.3.4.3 | ADE3 [YGR204W] | -
methenyltetrahydrofolate cyclohydrolase | 5,10-methenyl-THF + H2O <=> 10-formyl-THF + H+ | cytoplasm | 1.5.1.5, 3.5.4.9, 6.3.4.3 | ADE3 [YGR204W] | -
formate-tetrahydrofolate ligase | ATP + formate + THF <=> 10-formyl-THF + ADP + phosphate | cytoplasm | 1.5.1.5, 3.5.4.9, 6.3.4.3 | ADE3 [YGR204W] | 10871621, 1916088, 8852837
5-formethyltetrahydrofolate cyclo-ligase | 5-formyltetrahydrofolic acid + ATP => 5,10-methenyl-THF + ADP + phosphate | cytoplasm | 6.3.3.2 | FAU1 [YER183C] | -
formate-tetrahydrofolate ligase | ATP + formate + THF <=> 10-formyl-THF + ADP + phosphate | mitochondrion | 1.5.1.5, 3.5.4.9, 6.3.4.3 | MIS1 [YBR084W] | 10871621, 1916088, 8852837
methenyltetrahydrifikate cyclohydrolase | 5,10-methenyl-THF + H2O <=> 10-formyl-THF + H+ | mitochondrion | 1.5.1.5, 3.5.4.9, 6.3.4.3 | MIS1 [YBR084W] | -
methylenetetrahydrofolate dehydrogenase (NADP) | 5,10-methylenetetrahydrofolate + NADP(+) <=> 5,10-methenyl-THF + NADPH | mitochondrion | 1.5.1.5, 3.5.4.9, 6.3.4.3 | MIS1 [YBR084W] | 10871621, 1916088, 8852837
tetrahydrofolate aminomethyltransferase | 5,10-methenyl-THF + H2O => 5-formyltetrahydrofolic acid + H+ | mitochondrion | 1.4.4.2, 1.8.1.4, 2.1.2.10 | GCV3 [YAL044C] and GCV1 [YDR019C] and LPD1 [YFL018C] and GCV2 [YMR189W] | -
5-formethyltetrahydrofolate cyclo-ligase | 5-formyltetrahydrofolic acid + ATP => 5,10-methenyl-THF + ADP + phosphate | mitochondrion | - | FAU1 [YER183C] | -
5-formyltetrahydrofolate:10-formyltetrahydrofolate isomerase | 5-formyltetrahydrofolic acid + ATP + H2O => 10-formyl-THF + ADP + H+ + phosphate | cytoplasm | - | FAU1 [YER183C] | -

Subsystem: One carbon pool by folate